Serine and glycine biosynthesis in Homo sapiens
Subsystem of S1SBMLmodel (Benjamin-Reyes-S/MitoCore-curation-workflow), a genome-scale metabolic model of Homo sapiens. It holds 5 reactions and 7 genes.

1. PGCD 3-Phospho-D-glycerate + NAD+ --> 3-Phosphonooxypyruvate + NADH + H+ (PGCD), EC 1.1.1.95
   NAD + 3-Phospho-D-glycerate <=> H + NADH + 3-Phosphonooxypyruvate  (cytosol)
   Genes: PHGDH or UBAC2

2. PSERT 3-Phosphonooxypyruvate + L-Glutamate --> O-Phospho-L-serine + 2-Oxoglutarate (PSERT), EC 2.6.1.52
   L-Glutamate + 3-Phosphonooxypyruvate <=> 2-Oxoglutarate + O-Phospho-L-serine  (cytosol)
   Genes: PSAT1

3. PSP L O-Phospho-L-serine + H2O --> L-Serine + Orthophosphate (PSP_L), EC 3.1.3.3, 3.1.3.2, 3.1.3.29
   H2O + O-Phospho-L-serine => Orthophosphate + L-Serine  (cytosol)
   Genes: PSPH or VPS29

4. GHMT2r Tetrahydrofolate + L-Serine --> 5,10-Methylenetetrahydrofolate + Glycine + H2O (GHMT2r), EC 2.1.2.1
   Tetrahydrofolate + L-Serine <=> H2O + Glycine + 5,10-Methylenetetrahydrofolate  (cytosol)
   Genes: SHMT1

5. GHMT2rm Tetrahydrofolate + L-Serine --> 5,10-Methylenetetrahydrofolate + Glycine + H2O (GHMT2rm), EC 2.1.2.1
   Tetrahydrofolate + L-Serine <=> H2O + Glycine + 5,10-Methylenetetrahydrofolate  (mitochondrion)
   Genes: SHMT2 or SHMT1